Reactions with no subsystem in an organism or community that the file does not name (part 8 of 24)
Subsystem of Mergem of CHO translated to metanetx (mergem v1.1.0) (natJimenez/eukaryo_methods), a genome-scale metabolic model of an organism or community that the file does not name. It holds 1635 reactions and 3137 genes.

reaction | equation | compartment | EC | gene rule | PMID
MNXR115458: 3.4.17.15-RXN | a carboxypeptidase A2 substrate + H2O → a peptide + an aromatic amino acid | cytosol | - | gp_EGW__ONE____THREE____THREE____THREE____SEVEN______FOUR____SIX______ONE__ or gp_EGW__ONE____THREE____THREE____THREE____SIX______FOUR____SIX______ONE__ or gp_EGV__NINE____EIGHT____ONE____NINE____SIX______FOUR____SIX______ONE__ or gp_EGV__NINE____EIGHT____ONE____NINE____FIVE______FOUR____SIX______ONE__ | -
MNXR163998: RXN-18586 | S-sulfo-L-cysteine + a reduced glutaredoxin → L-cysteine + sulfite + an oxidized glutaredoxin + H+ | cytosol | - | - | -
MNXR164945: RXN-20600 | S-adenosyl-L-methionine + a [histone H3]-L-lysine-27 → S-adenosyl-L-homocysteine + a [histone H3] N6-methyl-L-lysine-27 + H+ | cytosol | - | - | -
MNXR186984: S-(4-oxo-2-methylpentan-2-yl)-L-cysteine β-lyase | S-(4-oxo-2-methylpentan-2-yl)-L-cysteine + H2O → 4-methyl-4-sulfanylpentan-2-one + pyruvate + ammonium | cytosol | - | gp_EGW__ZERO____FIVE____THREE____ZERO____FOUR______FOUR____SIX______ONE__ or gp_EGW__ZERO____EIGHT____SEVEN____FIVE____ZERO______FOUR____SIX______ONE__ or gp_EGW__ONE____FOUR____ONE____SIX____FIVE______FOUR____SIX______ONE__ | -
MNXR164237: protein-glutamine gamma-glutamyltransferase | a [protein]-L-glutamine + serotonin → a [protein] N6-[(5-hydroxy-1H-indol-3-yl)ethyl]-L-glutamine + ammonium | cytosol | - | gp_EGW__ONE____ONE____TWO____SEVEN____NINE______FOUR____SIX______ONE__ or gp_EGW__ZERO____SIX____TWO____FIVE____EIGHT______FOUR____SIX______ONE__ or gp_EGV__NINE____SEVEN____NINE____NINE____TWO______FOUR____SIX______ONE__ or gp_EGV__NINE____SEVEN____TWO____ZERO____SIX______FOUR____SIX______ONE__ or gp_EGV__NINE____TWO____FOUR____FOUR____SEVEN______FOUR____SIX______ONE__ or gp_EGV__NINE____SEVEN____TWO____ONE____EIGHT______FOUR____SIX______ONE__ or gp_EGV__NINE____EIGHT____TWO____THREE____THREE______FOUR____SIX______ONE__ or gp_EGV__NINE____SEVEN____TWO____ONE____NINE______FOUR____SIX______ONE__ or gp_EGV__NINE____TWO____FOUR____FOUR____SIX______FOUR____SIX______ONE__ or gp_EGV__NINE____SEVEN____TWO____ONE____SEVEN______FOUR____SIX______ONE__ | -
MNXR107067: D-GLUTAMATE-CYCLASE-RXN | D-glutamate → H2O + 5-oxo-D-proline | cytosol | - | gp_EGW__ONE____ZERO____TWO____TWO____ONE______FOUR____SIX______ONE__ | -
RXN-23198: angiotensin 2 carboxypeptidase | angiotensin-1 + H2O → angiotensin 1-9 + L-leucine | cytosol | - | gp_EGW__ZERO____ONE____SIX____FIVE____EIGHT______FOUR____SIX______ONE__ | -
RXN-22774 | aldehydo-D-glucose + L-leucine → N-(1-deoxy-D-fructos-1-yl)-L-leucine + H2O | cytosol | - | - | -
MNXR118724: RXN-14501 | aldehydo-D-mannose → β-D-mannopyranose | cytosol | - | - | -
MNXR192920: RXN-21165 | 4α,14α-dimethyl-5α-cholesta-8,24-dien-3β-ol + dioxygen + a reduced [NADPH-hemoprotein reductase] → 4α-methyl-14α-hydroxymethyl-5α-cholesta-8,24-dien-3β-ol + H2O + an oxidized [NADPH-hemoprotein reductase] | cytosol | - | - | -
MNXR192921: RXN-21166 | 4α-methyl-14α-hydroxymethyl-5α-cholesta-8,24-dien-3β-ol + dioxygen + a reduced [NADPH-hemoprotein reductase] → 14α-formyl-4α-methyl-5α-cholesta-8,24-dien-3β-ol + 2 H2O + an oxidized [NADPH-hemoprotein reductase] | cytosol | - | - | -
MNXR192922: RXN-21167 | 14α-formyl-4α-methyl-5α-cholesta-8,24-dien-3β-ol + dioxygen + a reduced [NADPH-hemoprotein reductase] → 4α-methyl-5α-cholesta-8,14,24-trien-3β-ol + formate + H2O + an oxidized [NADPH-hemoprotein reductase] + H+ | cytosol | - | - | -
MNXR117207: 4α-methyl-5α-cholesta-8,14,24-trien-3β-ol Δ14-sterol reductase | 4α-methyl-5α-cholesta-8,14,24-trien-3β-ol + NADPH + H+ → 4α-methyl-zymosterol + NADP+ | cytosol | - | gp_EGV__NINE____TWO____FIVE____ZERO____ZERO______FOUR____SIX______ONE__ or gp_EGW__ONE____TWO____TWO____FIVE____ZERO______FOUR____SIX______ONE__ | -
MNXR121258: 5'-App5'-DNA adenylate hydrolase | an adenosine-5'-diphospho-5'-(ribonucleotide)-[DNA] + H2O ⇌ AMP + a 5'-phospho-(ribonucleotide)-[DNA] + 2 H+ | cytosol | - | gp_EGW__ZERO____TWO____THREE____NINE____NINE______FOUR____SIX______ONE__ | -
MNXR119430: RXN-15539 | ATP + GTP → pppGp(2'-5')A + diphosphate | cytosol | - | - | -
MNXR143953: RXN-15540 | pppGp(2'-5')A → 2',3'-cyclic GMP-AMP + diphosphate | cytosol | - | - | -
MNXR150595: UDP-N-acetylglucosamine:protein-L-serine β-N-acetylglucosaminyltransferase | UDP-N-acetyl-α-D-glucosamine + a [protein]-L-serine → UDP + an N-acetyl-β-D-glucosaminyl-L-serine-[protein] + H+ | cytosol | - | gp_EGW__ZERO____FOUR____ZERO____NINE____TWO______FOUR____SIX______ONE__ or gp_EGW__ONE____THREE____FIVE____ZERO____ZERO______FOUR____SIX______ONE__ or gp_EGW__ZERO____FIVE____ZERO____TWO____ZERO______FOUR____SIX______ONE__ | -
MNXR115422: oxidized purine nucleobase lesion DNA N-glycosylase | a ring-opened 7-methylguanine in DNA + H2O → 2,6-diamino-4-hydroxy-5-(N-methyl)formamidopyrimidine + a 5'-phospho-[DNA] + a [DNA]-nucleotide-3'-phosphate + 4-oxo-2-pentenal + 2 H+ | cytosol | - | gp_EGW__ONE____TWO____EIGHT____TWO____FOUR______FOUR____SIX______ONE__ or gp_EGW__ZERO____TWO____TWO____THREE____ONE______FOUR____SIX______ONE__ or gp_EGW__ZERO____SIX____ONE____EIGHT____EIGHT______FOUR____SIX______ONE__ or gp_EGW__ZERO____FOUR____FOUR____FOUR____SIX______FOUR____SIX______ONE__ | -
MNXR183970: RXN-19546 | felinine → 3-methyl-3-sulfanylbutan-1-ol + 2-aminoprop-2-enoate | cytosol | - | - | -
MNXR115034: protein-arginine omega-N monomethyltransferase | S-adenosyl-L-methionine + [cytochrome c]-L-arginine → [cytochrome c]-Nω-methyl-arginine + S-adenosyl-L-homocysteine + H+ | cytosol | - | gp_EGV__NINE____SIX____ONE____EIGHT____ONE______FOUR____SIX______ONE__ or gp_EGW__ONE____ZERO____ZERO____EIGHT____NINE______FOUR____SIX______ONE__ or gp_EGV__NINE____EIGHT____FOUR____NINE____THREE______FOUR____SIX______ONE__ or gp_EGW__ONE____ZERO____ZERO____NINE____ZERO______FOUR____SIX______ONE__ or gp_EGW__ZERO____SIX____NINE____EIGHT____EIGHT______FOUR____SIX______ONE__ or gp_EGW__ONE____ZERO____EIGHT____SEVEN____NINE______FOUR____SIX______ONE__ or gp_EGV__NINE____EIGHT____SEVEN____ZERO____SIX______FOUR____SIX______ONE__ | -
MNXR119667: 25S rRNA (cytosine2870-C5)-methyltransferase | S-adenosyl-L-methionine + a cytosine2870 in 25S rRNA → S-adenosyl-L-homocysteine + a 5-methylcytosine2870 in 25S rRNA + H+ | cytosol | - | gp_EGV__NINE____EIGHT____FIVE____TWO____SEVEN______FOUR____SIX______ONE__ | -
MNXR117954: N-terminal protein N-methyltransferase | 2 S-adenosyl-L-methionine + an N-terminal-PPK-[protein] → 2 S-adenosyl-L-homocysteine + an N terminal N,N-dimethyl-PPK-[protein] + 2 H+ | cytosol | - | gp_EGV__NINE____ONE____SEVEN____FIVE____THREE______FOUR____SIX______ONE__ or gp_EGW__ONE____ZERO____THREE____THREE____ONE______FOUR____SIX______ONE__ | -
MNXR100765: TRANS-RXN-218 | 2 H+ [cytosol] → 2 H+ [extracellular] | several | - | - | -
MNXR164947: RXN-20602 | S-adenosyl-L-methionine + a [histone H3]-L-lysine-79 → S-adenosyl-L-homocysteine + a [histone H3] N6-methyl-L-lysine-79 + H+ | cytosol | - | - | -
MNXR164953: RXN-20608 | S-adenosyl-L-methionine + a [histone H3] N6-methyl-L-lysine-79 → S-adenosyl-L-homocysteine + a [histone H3] N6,N6-dimethyl-L-lysine-79 + H+ | cytosol | - | - | -
MNXR164959: RXN-20614 | S-adenosyl-L-methionine + a [histone H3] N6,N6-dimethyl-L-lysine-79 → S-adenosyl-L-homocysteine + a [histone H3] N6,N6,N6-trimethyl-L-lysine-79 + H+ | cytosol | - | - | -
MNXR119546: FAD-dependent 3-benzyl-3,6 -dithio-6-(hydroxymethyl)-diketopiperazine dithiol oxidase | 3-benzyl-3,6 -dithio-6-(hydroxymethyl)-diketopiperazine + dioxygen → 3-benzyl-3,6 -disulfide-6-(hydroxymethyl)-diketopiperazine + hydrogen peroxide | cytosol | - | gp_EGW__ONE____TWO____SEVEN____SIX____EIGHT______FOUR____SIX______ONE__ or gp_EGV__NINE____ONE____SIX____FIVE____NINE______FOUR____SIX______ONE__ or gp_EGW__ZERO____FOUR____FOUR____FOUR____ONE______FOUR____SIX______ONE__ or gp_EGW__ONE____ZERO____ONE____FIVE____ZERO______FOUR____SIX______ONE__ | -
MNXR133503: arylsulfatase | 4-nitrocatecholsulfate + H2O → 4-nitrocatechol + sulfate + H+ | cytosol | - | gp_EGW__ZERO____NINE____TWO____SEVEN____FOUR______FOUR____SIX______ONE__ or gp_EGW__ZERO____NINE____NINE____FOUR____ZERO______FOUR____SIX______ONE__ or gp_EGW__ZERO____FOUR____TWO____ONE____EIGHT______FOUR____SIX______ONE__ or gp_EGV__NINE____SEVEN____SIX____SIX____ONE______FOUR____SIX______ONE__ or gp_EGW__ONE____FOUR____FIVE____FOUR____ZERO______FOUR____SIX______ONE__ or gp_EGV__NINE____EIGHT____FOUR____ZERO____ONE______FOUR____SIX______ONE__ or gp_EGV__NINE____FIVE____SIX____THREE____SIX______FOUR____SIX______ONE__ or gp_EGW__ONE____TWO____SEVEN____EIGHT____SIX______FOUR____SIX______ONE__ or gp_EGW__ZERO____SIX____NINE____SEVEN____ZERO______FOUR____SIX______ONE__ or gp_EGV__NINE____FOUR____SIX____EIGHT____SIX______FOUR____SIX______ONE__ or gp_EGW__ZERO____NINE____NINE____THREE____NINE______FOUR____SIX______ONE__ | -
MNXR193952: cytochrome-c oxidase | 4 a reduced plastocyanin [cytosol] + dioxygen [extracellular] + 8 H+ [extracellular] → 4 H+ [cytosol] + 4 an oxidized plastocyanin [cytosol] + 2 H2O [extracellular] | several | - | gp_EGV__NINE____FOUR____ONE____ZERO____FIVE______FOUR____SIX______ONE__ or gp_EGW__ZERO____THREE____SEVEN____ZERO____FOUR______FOUR____SIX______ONE__ or gp_EGW__ZERO____FOUR____ZERO____ONE____FIVE______FOUR____SIX______ONE__ or gp_EGW__ZERO____SIX____EIGHT____NINE____NINE______FOUR____SIX______ONE__ or gp_EGW__ZERO____TWO____EIGHT____FOUR____TWO______FOUR____SIX______ONE__ or gp_EGW__ZERO____THREE____SEVEN____EIGHT____NINE______FOUR____SIX______ONE__ or gp_EGW__ONE____FOUR____FOUR____TWO____FIVE______FOUR____SIX______ONE__ or gp_EGV__NINE____NINE____FIVE____SIX____TWO______FOUR____SIX______ONE__ or gp_EGW__ZERO____SIX____FOUR____FOUR____NINE______FOUR____SIX______ONE__ or gp_EGV__NINE____EIGHT____SIX____TWO____NINE______FOUR____SIX______ONE__ or gp_EGW__ONE____TWO____NINE____ONE____SIX______FOUR____SIX______ONE__ or gp_EGW__ZERO____THREE____ONE____EIGHT____ZERO______FOUR____SIX______ONE__ or gp_EGW__ZERO____FIVE____THREE____ZERO____EIGHT______FOUR____SIX______ONE__ or gp_EGW__ONE____FOUR____SIX____ONE____ONE______FOUR____SIX______ONE__ | -
MNXR117094: insulin-like growth factor binding protein-4 protease | H2O + an insulin-like growth factor-binding protein 4 → 2 a peptide | cytosol | - | gp_EGW__ZERO____ZERO____FOUR____TWO____SIX______FOUR____SIX______ONE__ | -
MNXR117057: RXN-11634 | 4 S-adenosyl-L-methionine + an adenine1779/adenine1780 in 18S rRNA → an N6-dimethyladenine1779/N6-dimethyladenine1780 in 18S rRNA + 4 S-adenosyl-L-homocysteine + 4 H+ | cytosol | - | gp_EGV__NINE____TWO____ZERO____SIX____FOUR______FOUR____SIX______ONE__ | -
MNXR117579: tRNA (adenine57-N1/adenine58-N1)-methyltransferase | 2 S-adenosyl-L-methionine + an adenine57/adenine58 in tRNA → 2 S-adenosyl-L-homocysteine + N1-methyladenine57/N1-methyladenine58 in tRNA + 2 H+ | cytosol | - | gp_EGV__NINE____FOUR____EIGHT____EIGHT____TWO______FOUR____SIX______ONE__ | -
MNXR100569: para-hydroxybenzoate:hexaprenyl-diphosphate hexaprenyltransferase | all-trans-hexaprenyl diphosphate + 4-hydroxybenzoate → 4-hydroxy-3-hexaprenylbenzoate + diphosphate | cytosol | - | gp_EGV__NINE____EIGHT____NINE____ONE____THREE______FOUR____SIX______ONE__ | -
MNXR192923: RXN-21168 | 4α,14α-dimethyl-cholesta-8-enol + dioxygen + a reduced [NADPH-hemoprotein reductase] → 4α-hydroxymethyl-14α-methyl-cholesta-8-enol + H2O + an oxidized [NADPH-hemoprotein reductase] | cytosol | - | - | -
MNXR192924: RXN-21169 | 4α-hydroxymethyl-14α-methyl-cholesta-8-enol + dioxygen + a reduced [NADPH-hemoprotein reductase] → 4α-formyl-14α-methyl-cholesta-8-enol + 2 H2O + an oxidized [NADPH-hemoprotein reductase] | cytosol | - | - | -
MNXR192925: RXN-21170 | 4α-formyl-14α-methyl-cholesta-8-enol + dioxygen + a reduced [NADPH-hemoprotein reductase] → 4α-methyl-cholesta-8,14-dienol + formate + H2O + an oxidized [NADPH-hemoprotein reductase] + H+ | cytosol | - | - | -
MNXR164813: 4α-methyl-cholesta-8,14-dienol reductase | 4α-methyl-cholesta-8,14-dienol + NADPH + H+ → 4α-methyl-5α-cholesta-8-en-3-ol + NADP+ | cytosol | - | gp_EGV__NINE____TWO____FIVE____ZERO____ZERO______FOUR____SIX______ONE__ or gp_EGW__ONE____TWO____TWO____FIVE____ZERO______FOUR____SIX______ONE__ | -
MNXR115491: 3.4.21.68-RXN | H2O + a plasminogen → a plasmin | cytosol | - | gp_EGV__NINE____FIVE____ZERO____TWO____TWO______FOUR____SIX______ONE__ or gp_EGV__NINE____ONE____FIVE____NINE____ONE______FOUR____SIX______ONE__ or gp_EGV__NINE____SIX____FOUR____SEVEN____SEVEN______FOUR____SIX______ONE__ | -
MNXR115535: 3.4.24.56-RXN | an insulysin substrate + H2O → 2 a peptide + 2 H+ | cytosol | - | gp_EGW__ZERO____ZERO____SEVEN____FIVE____SIX______FOUR____SIX______ONE__ | -
MNXR100653: acireductone synthase | 5-(methylsulfanyl)-2,3-dioxopentyl 1-phosphate + H2O → H+ + 1,2-dihydroxy-5-(methylsulfanyl)pent-1-en-3-one + phosphate | cytosol | - | gp_EGW__ZERO____FIVE____NINE____FOUR____NINE______FOUR____SIX______ONE__ | -
MNXR152744: 1,2-dihydroxy-5-(methylthio)pent-1-en-3-one:oxygen oxidoreductase (formate- and CO-forming) | 1,2-dihydroxy-5-(methylsulfanyl)pent-1-en-3-one + dioxygen → H+ + 3-(methylsulfanyl)propanoate + formate + carbon monoxide | cytosol | - | gp_EGW__ONE____ZERO____SIX____FOUR____NINE______FOUR____SIX______ONE__ or gp_EGV__NINE____EIGHT____SEVEN____EIGHT____FIVE______FOUR____SIX______ONE__ | -
MNXR115492: 3.4.21.69-RXN | H2O + a factor Va → 2 a peptide + 2 H+ | cytosol | - | gp_EGV__NINE____ONE____EIGHT____THREE____ZERO______FOUR____SIX______ONE__ | -
3.1.26.4-RXN: RNA-DNA hybrid ribonuclease | a RNA-DNA hybrid + H2O → DNA + a nucleoside 5'-monophosphate | cytosol | - | gp_EGW__ONE____THREE____ONE____THREE____NINE______FOUR____SIX______ONE__ or gp_EGW__ZERO____FOUR____EIGHT____SIX____THREE______FOUR____SIX______ONE__ or gp_EGW__ZERO____FIVE____SEVEN____SIX____ZERO______FOUR____SIX______ONE__ or gp_EGW__ZERO____ZERO____SIX____ZERO____SIX______FOUR____SIX______ONE__ or gp_EGW__ONE____FOUR____FOUR____ZERO____FOUR______FOUR____SIX______ONE__ or gp_EGW__ONE____ZERO____SIX____FIVE____ONE______FOUR____SIX______ONE__ | -
MNXR116097: nucleoside phosphotransferase | a nucleoside 5'-monophosphate + a 2'-deoxyribonucleoside → a nucleoside + a 2'-deoxyribonucleoside 5'-monophosphate | cytosol | - | gp_EGW__ONE____ZERO____NINE____FIVE____SIX______FOUR____SIX______ONE__ | -
MNXR115399: L-iduronidase | dermatan sulfate containing 4-O-sulfo-N-acetyl-D-galactosamine and L-iduronate 2-O-sulfate + H2O → α-L-idopyranuronate + [dermatan] containing N-acetyl-D-galactosamine | cytosol | - | gp_EGW__ZERO____SEVEN____NINE____EIGHT____SEVEN______FOUR____SIX______ONE__ | -
RNA-DIRECTED-DNA-POLYMERASE-RXN: RNA-directed DNA polymerase | a 2'-deoxyribonucleoside 5'-triphosphate → diphosphate | cytosol | - | gp_EGW__ZERO____NINE____FIVE____THREE____EIGHT______FOUR____SIX______ONE__ or gp_EGW__ONE____TWO____THREE____ONE____THREE______FOUR____SIX______ONE__ or gp_EGW__ONE____ONE____THREE____ONE____THREE______FOUR____SIX______ONE__ or gp_EGW__ZERO____ZERO____NINE____EIGHT____FIVE______FOUR____SIX______ONE__ or gp_EGV__NINE____ONE____THREE____NINE____NINE______FOUR____SIX______ONE__ or gp_EGW__ZERO____NINE____FIVE____THREE____NINE______FOUR____SIX______ONE__ or gp_EGW__ZERO____ZERO____ONE____FIVE____SEVEN______FOUR____SIX______ONE__ or gp_EGW__ONE____FIVE____ZERO____FIVE____THREE______FOUR____SIX______ONE__ or gp_EGV__NINE____TWO____ONE____TWO____TWO______FOUR____SIX______ONE__ or gp_EGW__ONE____FIVE____TWO____SIX____ONE______FOUR____SIX______ONE__ or gp_EGW__ONE____TWO____FOUR____EIGHT____NINE______FOUR____SIX______ONE__ or gp_EGW__ZERO____EIGHT____THREE____SIX____FIVE______FOUR____SIX______ONE__ or gp_EGV__NINE____TWO____TWO____FOUR____SEVEN______FOUR____SIX______ONE__ | -
MNXR113503: mycophenolic acid acyl-glucuronide esterase | mycophenolic acid O-acyl-glucuronide + H2O → mycophenolate + D-glucopyranuronate + H+ | cytosol | - | gp_EGW__ZERO____THREE____FOUR____ONE____NINE______FOUR____SIX______ONE__ | -
MNXR104605: STERYL-SULFATASE-RXN | 3-β-hydroxyandrost-5-en-17-one 3-sulfate + H2O → 3-β-hydroxyandrost-5-en-17-one + sulfate + H+ | cytosol | - | gp_EGW__ZERO____NINE____TWO____SEVEN____FOUR______FOUR____SIX______ONE__ or gp_EGW__ZERO____NINE____NINE____FOUR____ZERO______FOUR____SIX______ONE__ or gp_EGW__ONE____FOUR____FIVE____FOUR____ZERO______FOUR____SIX______ONE__ or gp_EGV__NINE____FOUR____SIX____EIGHT____SIX______FOUR____SIX______ONE__ or gp_EGW__ZERO____NINE____NINE____THREE____NINE______FOUR____SIX______ONE__ | -
MNXR118489: ribonucleoside triphosphate phosphatase | a nucleoside triphosphate + 2 H2O → a nucleoside 5'-monophosphate + 2 phosphate + 2 H+ | cytosol | - | gp_EGW__ZERO____SIX____EIGHT____SEVEN____FOUR______FOUR____SIX______ONE__ or gp_EGW__ZERO____SEVEN____TWO____EIGHT____ONE______FOUR____SIX______ONE__ or gp_EGW__ZERO____SEVEN____TWO____EIGHT____TWO______FOUR____SIX______ONE__ or gp_EGW__ONE____FOUR____SIX____ONE____FOUR______FOUR____SIX______ONE__ or gp_EGV__NINE____SEVEN____EIGHT____SEVEN____SEVEN______FOUR____SIX______ONE__ or gp_EGW__ONE____ONE____SIX____ONE____EIGHT______FOUR____SIX______ONE__ or gp_EGV__NINE____NINE____TWO____FIVE____FIVE______FOUR____SIX______ONE__ or gp_EGV__NINE____ONE____NINE____SEVEN____FIVE______FOUR____SIX______ONE__ or gp_EGV__NINE____NINE____TWO____FIVE____FOUR______FOUR____SIX______ONE__ | -
MNXR192914: RXN-21159 | cycloartanol + dioxygen + 2 a ferrocytochrome b5 + 2 H+ → (3β,9β)-4α-demethyl-4α-methylhydroxy-9,19-cyclolanost-3-ol + H2O + 2 a ferricytochrome b5 | cytosol | - | - | -
MNXR192915: RXN-21160 | (3β,9β)-4α-demethyl-4α-methylhydroxy-9,19-cyclolanost-3-ol + 2 a ferrocytochrome b5 + dioxygen + 2 H+ → (3β,9β)-4α-demethyl-4α-formyl-9,19-cyclolanost-3-ol + 2 a ferricytochrome b5 + 2 H2O | cytosol | - | - | -
MNXR192916: RXN-21161 | (3β,9β)-4α-demethyl-4α-formyl-9,19-cyclolanost-3-ol + dioxygen + 2 a ferrocytochrome b5 + H+ → (3β,9β)-4α-demethyl-4α-carboxy-9,19-cyclolanost-3-ol + H2O + 2 a ferricytochrome b5 | cytosol | - | - | -
MNXR116866: D-glucosyl-N-acylsphinganine 4-desaturase | a β-D-glucosyl-N-acylsphinganine + dioxygen + 2 a ferrocytochrome b5 + 2 H+ → a β-D-glucosyl-N-acylsphingosine + 2 a ferricytochrome b5 + 2 H2O | cytosol | - | gp_EGW__ZERO____SEVEN____SIX____ZERO____SIX______FOUR____SIX______ONE__ or gp_EGW__ZERO____SEVEN____SIX____ZERO____FIVE______FOUR____SIX______ONE__ or gp_EGW__ONE____ZERO____SEVEN____EIGHT____THREE______FOUR____SIX______ONE__ | -
MNXR147535: CARNOSINE-N-METHYLTRANSFERASE-RXN | S-adenosyl-L-methionine + carnosine → H+ + S-adenosyl-L-homocysteine + anserine | cytosol | - | gp_EGW__ONE____FIVE____ONE____TWO____THREE______FOUR____SIX______ONE__ | -
MNXR103612: L-dopa O-methyltransferase | S-adenosyl-L-methionine + L-dopa → 3-O-methyldopa + S-adenosyl-L-homocysteine + H+ | cytosol | - | gp_EGW__ONE____FOUR____THREE____SIX____TWO______FOUR____SIX______ONE__ or gp_EGV__NINE____SEVEN____FIVE____NINE____FIVE______FOUR____SIX______ONE__ or gp_EGW__ONE____FOUR____THREE____SIX____ONE______FOUR____SIX______ONE__ | -
MNXR192983: RXN-21238 | NAD+ [extracellular] + H+ [extracellular] + 2 E- [cytosol] → NADH [extracellular] | several | - | - | -
ALPHA-AMYL-RXN: α-amylase | H2O → | cytosol | - | gp_EGV__NINE____SIX____SIX____ZERO____NINE______FOUR____SIX______ONE__ or gp_EGV__NINE____SIX____SIX____ZERO____EIGHT______FOUR____SIX______ONE__ | -
MNXR164464: RXN-19828 | a 14α-methylsteroid + dioxygen + a reduced [NADPH-hemoprotein reductase] → a 14α-hydroxymethylsteroid + H2O + an oxidized [NADPH-hemoprotein reductase] | cytosol | - | - | -
MNXR164465: RXN-19829 | a 14α-hydroxymethylsteroid + dioxygen + a reduced [NADPH-hemoprotein reductase] → a 14α-formylsteroid + 2 H2O + an oxidized [NADPH-hemoprotein reductase] | cytosol | - | - | -
MNXR164466: RXN-19830 | a 14α-formylsteroid + dioxygen + a reduced [NADPH-hemoprotein reductase] → a Δ14steroid + formate + H2O + an oxidized [NADPH-hemoprotein reductase] + H+ | cytosol | - | - | -
MNXR117942: RXN-13188 | 4,4-dimethyl-5α-cholest-7-en-3β-ol + 3 dioxygen + 6 a ferrocytochrome b5 + 5 H+ → 3β-hydroxy-4β-methyl-5α-cholest-7-ene-4α-carboxylate + 6 a ferricytochrome b5 + 4 H2O | cytosol | - | gp_EGW__ZERO____SIX____ZERO____FIVE____SEVEN______FOUR____SIX______ONE__ or gp_EGV__NINE____TWO____SIX____THREE____SEVEN______FOUR____SIX______ONE__ | -
MNXR116826: diacylglycerol pyrophosphate phosphatase | a 1,2-diacyl-sn-glycerol 3-diphosphate + H2O → a phosphatidate + phosphate + H+ | cytosol | - | gp_EGW__ZERO____TWO____EIGHT____THREE____NINE______FOUR____SIX______ONE__ or gp_EGV__NINE____FOUR____SIX____SIX____FOUR______FOUR____SIX______ONE__ | -
MNXR115277: ribonuclease III | RNase III mRNA processing substrate + 2 H2O → RNase III processing product mRNA + 2 an mRNA fragment | cytosol | - | gp_EGW__ONE____ONE____THREE____THREE____FOUR______FOUR____SIX______ONE__ or gp_EGW__ZERO____FOUR____FOUR____NINE____TWO______FOUR____SIX______ONE__ or gp_EGW__ZERO____ONE____SIX____ONE____TWO______FOUR____SIX______ONE__ | -
MNXR115504: 3.4.21.9-RXN | trypsinogen + H2O → α-trypsin chain 1 + α-trypsin chain 2 | cytosol | - | gp_EGV__NINE____FIVE____ONE____NINE____FIVE______FOUR____SIX______ONE__ or gp_EGV__NINE____NINE____FIVE____FOUR____FIVE______FOUR____SIX______ONE__ or gp_EGW__ONE____THREE____EIGHT____TWO____ONE______FOUR____SIX______ONE__ | -
MNXR115443: Xaa-Pro dipeptidase | a dipeptide with a C-terminal L-proline + H2O → a proteinogenic amino acid + L-proline | cytosol | - | gp_EGW__ZERO____SIX____ZERO____ONE____ZERO______FOUR____SIX______ONE__ | -
MNXR164139: RXN-18950 | a [protein]-5-hydroxy-L-lysine + dioxygen + H2O → a [protein]-(S)-2-amino-5-hydroxy-6-oxohexanoate + ammonium + hydrogen peroxide | cytosol | - | gp_EGW__ONE____FOUR____SEVEN____TWO____ZERO______FOUR____SIX______ONE__ or gp_EGV__NINE____NINE____TWO____NINE____NINE______FOUR____SIX______ONE__ or gp_EGV__NINE____ONE____NINE____SEVEN____FOUR______FOUR____SIX______ONE__ or gp_EGW__ONE____ONE____SEVEN____NINE____ZERO______FOUR____SIX______ONE__ | -
MNXR108391: tau-protein kinase | ATP + a tau protein ⇌ ADP + an O-phospho-tau protein | cytosol | - | gp_EGV__NINE____SEVEN____TWO____TWO____FOUR______FOUR____SIX______ONE__ or gp_EGV__NINE____THREE____FOUR____FIVE____THREE______FOUR____SIX______ONE__ or gp_EGW__ZERO____THREE____SIX____THREE____EIGHT______FOUR____SIX______ONE__ or gp_EGW__ONE____FIVE____ONE____FOUR____TWO______FOUR____SIX______ONE__ or gp_EGW__ZERO____NINE____THREE____TWO____SIX______FOUR____SIX______ONE__ or gp_EGW__ZERO____TWO____FOUR____TWO____SEVEN______FOUR____SIX______ONE__ or gp_EGV__NINE____NINE____SEVEN____TWO____THREE______FOUR____SIX______ONE__ or gp_EGW__ONE____ZERO____FOUR____FIVE____FOUR______FOUR____SIX______ONE__ or gp_EGV__NINE____ONE____SEVEN____EIGHT____SEVEN______FOUR____SIX______ONE__ or gp_EGV__NINE____TWO____FIVE____THREE____SIX______FOUR____SIX______ONE__ or gp_EGW__ZERO____SEVEN____FOUR____NINE____SIX______FOUR____SIX______ONE__ or gp_EGV__NINE____TWO____SIX____FIVE____SEVEN______FOUR____SIX______ONE__ or gp_EGW__ZERO____FIVE____THREE____THREE____NINE______FOUR____SIX______ONE__ | -
MNXR147070: CATECHOL-O-METHYLTRANSFERASE-RXN | S-adenosyl-L-methionine + a catechol → a guaiacol + S-adenosyl-L-homocysteine + H+ | cytosol | - | gp_EGW__ONE____FOUR____THREE____SIX____ONE______FOUR____SIX______ONE__ or gp_EGW__ONE____FOUR____THREE____SIX____TWO______FOUR____SIX______ONE__ or gp_EGV__NINE____SEVEN____FIVE____NINE____FIVE______FOUR____SIX______ONE__ | -
MNXR115308: N-acetylglucosamine-6-sulfatase | [keratan sulfate]-α-N-acetyl-D-glucosamine 6-O-sulfate + H2O → [keratan sulfate]-α-N-acetyl-D-glucosamine + sulfate + H+ | cytosol | - | gp_EGW__ONE____TWO____SEVEN____EIGHT____SIX______FOUR____SIX______ONE__ or gp_EGV__NINE____SEVEN____SIX____SIX____ONE______FOUR____SIX______ONE__ or gp_EGW__ONE____ONE____NINE____FIVE____TWO______FOUR____SIX______ONE__ | -
MNXR117635: lecithin:11-cis retinol acyltransferase | an 11-cis retinol-[cellular-retinol-binding-protein] + a phosphatidylcholine ⇌ a cellular-retinol-binding protein + an 11-cis-retinyl ester + a 1-lysophosphatidylcholine | cytosol | - | gp_EGV__NINE____FIVE____NINE____SEVEN____SIX______FOUR____SIX______ONE__ | -
MNXR116633: holo-[acyl-carrier-protein] synthase | an apo-[VibB aryl-carrier protein] + CoA → a holo-[VibB aryl-carrier protein] + adenosine 3',5'-bisphosphate + H+ | cytosol | - | gp_EGW__ZERO____NINE____SIX____FOUR____NINE______FOUR____SIX______ONE__ or gp_EGV__NINE____TWO____EIGHT____SEVEN____FOUR______FOUR____SIX______ONE__ | -
MNXR119520: RXN-15651 | 2-oxoglutaramate → 2-hydroxy-5-oxoproline | cytosol | - | - | -
MNXR109762: anhydrofructose reductase | 1,5-anhydro-D-fructose + NADPH + H+ → 1,5-anhydro-D-glucitol + NADP+ | cytosol | - | gp_EGV__NINE____FIVE____ZERO____NINE____FIVE______FOUR____SIX______ONE__ | -
MNXR119058: protein-(glutamine-N5) methyltransferase | S-adenosyl-L-methionine + a [release factor]-L-glutamine → a [release factor]-N5-methyl-L-glutamine + S-adenosyl-L-homocysteine + H+ | cytosol | - | gp_EGW__ZERO____ONE____FOUR____TWO____EIGHT______FOUR____SIX______ONE__ or gp_EGW__ZERO____SIX____FIVE____TWO____NINE______FOUR____SIX______ONE__ or gp_EGW__ZERO____EIGHT____EIGHT____NINE____FIVE______FOUR____SIX______ONE__ | -
RXN-11963: (2E,6E)-farnesyl-diphosphate:isopentenyl-diphosphate cistransferase (adding 10&ndash,55 isopentenyl units) | (2E,6E)-farnesyl diphosphate + 3-methylbut-3-en-1-yl diphosphate → a di-trans, poly-cis-polyisoprenyl diphosphate + diphosphate | cytosol | - | gp_EGW__ONE____ZERO____ONE____EIGHT____FIVE______FOUR____SIX______ONE__ or gp_EGW__ONE____ZERO____THREE____SIX____ZERO______FOUR____SIX______ONE__ or gp_EGW__ZERO____TWO____SIX____ONE____ZERO______FOUR____SIX______ONE__ | -
MNXR110580: 2,5-dichloro-trans-dienelactone hydrolase | 2,5-dichloro-trans-dienelactone + H2O → 2,5-dichloromaleylacetate + H+ | cytosol | - | gp_EGW__ZERO____FIVE____TWO____TWO____SEVEN______FOUR____SIX______ONE__ | -
MNXR119158: RXN-15131 | L-cystathionine → 2-aminoprop-2-enoate + L-homocysteine | cytosol | - | - | -
MNXR193205: RXN-21538 | methylcob(III)alamin-[methionine synthase] + L-homocysteine → cob(I)alamin-[methionine synthase] + L-methionine + H+ | cytosol | - | - | -
MNXR193206: RXN-21539 | a 5-methyltetrahydrofolate + cob(I)alamin-[methionine synthase] + H+ → a tetrahydrofolate + methylcob(III)alamin-[methionine synthase] | cytosol | - | - | -
MNXR100577~: S-adenosylmethionine:homocysteine S-methyltransferase | S-adenosyl-L-methionine + L-homocysteine → L-methionine + S-adenosyl-L-homocysteine + H+ | cytosol | - | gp_EGW__ZERO____FOUR____TWO____ONE____SEVEN______FOUR____SIX______ONE__ | -
MNXR112153: RXN-15148 | L-homocysteine → hydrogen sulfide + (Z)-2-aminobutenoate | cytosol | - | - | -
RXN0-5181: α-amylase | H2O → maltohexaose | cytosol | - | gp_EGV__NINE____SIX____SIX____ZERO____EIGHT______FOUR____SIX______ONE__ or gp_EGV__NINE____SIX____SIX____ZERO____NINE______FOUR____SIX______ONE__ | -
MNXR186222: XXFG α fucosidase | XXFG xyloglucan oligosaccharide + H2O → XXLG xyloglucan oligosaccharide + L-fucopyranose | cytosol | - | gp_EGW__ZERO____FOUR____SEVEN____SEVEN____FIVE______FOUR____SIX______ONE__ | -
MNXR117526: xyloglucan XXLG oligosaccharide β-galactosidase | XXLG xyloglucan oligosaccharide + H2O → XXXG xyloglucan oligosaccharide + D-galactopyranose | cytosol | - | gp_EGV__NINE____TWO____NINE____FOUR____FIVE______FOUR____SIX______ONE__ or gp_EGW__ZERO____FOUR____SEVEN____ZERO____EIGHT______FOUR____SIX______ONE__ or gp_EGW__ZERO____SEVEN____FOUR____ONE____TWO______FOUR____SIX______ONE__ or gp_EGV__NINE____EIGHT____TWO____ZERO____SEVEN______FOUR____SIX______ONE__ or gp_EGV__NINE____EIGHT____NINE____SEVEN____EIGHT______FOUR____SIX______ONE__ | -
PEPTIDYLPROLYL-ISOMERASE-RXN: peptidyl-prolyl cis-trans isomerase | a [protein]-L-proline (ω = 180) ⇌ a [protein]-L-proline (ω = 0) | cytosol | - | gp_EGW__ZERO____ZERO____NINE____TWO____SEVEN______FOUR____SIX______ONE__ or gp_EGW__ONE____ZERO____FOUR____ZERO____ONE______FOUR____SIX______ONE__ or gp_EGW__ONE____ZERO____SIX____FIVE____NINE______FOUR____SIX______ONE__ or gp_EGW__ZERO____THREE____FIVE____SIX____FOUR______FOUR____SIX______ONE__ or gp_EGW__ZERO____NINE____ONE____EIGHT____TWO______FOUR____SIX______ONE__ or gp_EGW__ZERO____FOUR____ONE____ZERO____ONE______FOUR____SIX______ONE__ or gp_EGV__NINE____SEVEN____ONE____FIVE____SIX______FOUR____SIX______ONE__ or gp_EGW__ZERO____SEVEN____ONE____SEVEN____THREE______FOUR____SIX______ONE__ or gp_EGW__ZERO____ONE____NINE____SEVEN____THREE______FOUR____SIX______ONE__ or gp_EGW__ONE____ONE____NINE____ZERO____SIX______FOUR____SIX______ONE__ or gp_EGW__ZERO____TWO____THREE____EIGHT____SIX______FOUR____SIX______ONE__ or gp_EGW__ZERO____SIX____EIGHT____SIX____FOUR______FOUR____SIX______ONE__ or gp_EGV__NINE____THREE____THREE____TWO____SIX______FOUR____SIX______ONE__ or gp_EGV__NINE____SIX____THREE____THREE____SIX______FOUR____SIX______ONE__ or gp_EGW__ZERO____FIVE____SIX____ONE____ONE______FOUR____SIX______ONE__ or gp_EGW__ZERO____THREE____FIVE____ZERO____NINE______FOUR____SIX______ONE__ or gp_EGV__NINE____FIVE____ONE____NINE____TWO______FOUR____SIX______ONE__ or gp_EGV__NINE____SEVEN____FOUR____THREE____SEVEN______FOUR____SIX______ONE__ or gp_EGW__ONE____THREE____ZERO____FOUR____TWO______FOUR____SIX______ONE__ or gp_EGW__ZERO____FOUR____THREE____SEVEN____NINE______FOUR____SIX______ONE__ or gp_EGW__ZERO____EIGHT____SIX____ZERO____FOUR______FOUR____SIX______ONE__ or gp_EGW__ZERO____TWO____EIGHT____FIVE____ONE______FOUR____SIX______ONE__ or gp_EGV__NINE____EIGHT____EIGHT____FOUR____SEVEN______FOUR____SIX______ONE__ or gp_EGV__NINE____FOUR____FIVE____THREE____ONE______FOUR____SIX______ONE__ or gp_EGV__NINE____EIGHT____FOUR____EIGHT____ONE______FOUR____SIX______ONE__ or gp_EGV__NINE____SIX____SIX____FOUR____NINE______FOUR____SIX______ONE__ or gp_EGV__NINE____TWO____SIX____ZERO____SEVEN______FOUR____SIX______ONE__ or gp_EGV__NINE____EIGHT____FOUR____TWO____THREE______FOUR____SIX______ONE__ or gp_EGW__ZERO____EIGHT____ZERO____TWO____THREE______FOUR____SIX______ONE__ or gp_EGW__ONE____FOUR____ZERO____THREE____FOUR______FOUR____SIX______ONE__ or gp_EGW__ZERO____ZERO____FIVE____TWO____ZERO______FOUR____SIX______ONE__ or gp_EGV__NINE____FIVE____SIX____FOUR____FOUR______FOUR____SIX______ONE__ or gp_EGW__ZERO____SEVEN____THREE____FIVE____NINE______FOUR____SIX______ONE__ or gp_EGW__ZERO____NINE____FIVE____SEVEN____SIX______FOUR____SIX______ONE__ or gp_EGV__NINE____SIX____EIGHT____SEVEN____SIX______FOUR____SIX______ONE__ or gp_EGW__ONE____ZERO____THREE____NINE____NINE______FOUR____SIX______ONE__ or gp_EGW__ZERO____EIGHT____SIX____FIVE____SIX______FOUR____SIX______ONE__ or gp_EGW__ONE____TWO____ZERO____FOUR____ZERO______FOUR____SIX______ONE__ or gp_EGV__NINE____NINE____SIX____FIVE____SEVEN______FOUR____SIX______ONE__ or gp_EGV__NINE____EIGHT____SIX____ZERO____EIGHT______FOUR____SIX______ONE__ or gp_EGV__NINE____ONE____EIGHT____EIGHT____ZERO______FOUR____SIX______ONE__ or gp_EGW__ZERO____THREE____FIVE____ONE____FOUR______FOUR____SIX______ONE__ or gp_EGW__ZERO____NINE____EIGHT____TWO____SEVEN______FOUR____SIX______ONE__ or gp_EGW__ONE____THREE____THREE____FIVE____SIX______FOUR____SIX______ONE__ or gp_EGV__NINE____SIX____TWO____SEVEN____FOUR______FOUR____SIX______ONE__ or gp_EGW__ZERO____THREE____SIX____TWO____TWO______FOUR____SIX______ONE__ or gp_EGV__NINE____ONE____SIX____THREE____EIGHT______FOUR____SIX______ONE__ or gp_EGW__ZERO____EIGHT____SIX____THREE____EIGHT______FOUR____SIX______ONE__ or gp_EGW__ONE____THREE____NINE____TWO____FIVE______FOUR____SIX______ONE__ or gp_EGW__ZERO____EIGHT____SIX____ZERO____TWO______FOUR____SIX______ONE__ or gp_EGW__ONE____ZERO____FIVE____SIX____TWO______FOUR____SIX______ONE__ or gp_EGW__ZERO____ONE____EIGHT____TWO____EIGHT______FOUR____SIX______ONE__ or gp_EGV__NINE____NINE____ONE____THREE____SEVEN______FOUR____SIX______ONE__ or gp_EGV__NINE____ONE____FIVE____FIVE____FIVE______FOUR____SIX______ONE__ or gp_EGV__NINE____TWO____FIVE____EIGHT____ONE______FOUR____SIX______ONE__ or gp_EGW__ZERO____ZERO____ZERO____SEVEN____SEVEN______FOUR____SIX______ONE__ or gp_EGW__ZERO____NINE____EIGHT____FOUR____ZERO______FOUR____SIX______ONE__ or gp_EGV__NINE____TWO____FIVE____FOUR____FOUR______FOUR____SIX______ONE__ or gp_EGV__NINE____SIX____TWO____TWO____THREE______FOUR____SIX______ONE__ or gp_EGV__NINE____NINE____FOUR____FOUR____SEVEN______FOUR____SIX______ONE__ or gp_EGW__ZERO____FOUR____EIGHT____EIGHT____SEVEN______FOUR____SIX______ONE__ or gp_EGW__ONE____TWO____ZERO____NINE____NINE______FOUR____SIX______ONE__ | -
MNXR120364: RXN-16765 | NADPH → 1,2-dihydro-β-NADP | cytosol | - | - | -
MNXR116611: diphosphoinositol tetrakisphosphate phosphohydrolase | a diphospho-1D-myo-inositol tetrakisphosphate + H2O → D-myo-inositol 1,3,4,5,6-pentakisphosphate + phosphate + H+ | cytosol | - | gp_EGW__ZERO____SIX____SEVEN____SIX____ONE______FOUR____SIX______ONE__ or gp_EGW__ONE____ONE____TWO____EIGHT____SEVEN______FOUR____SIX______ONE__ | -
RXN-22388 | dihydrogen phosphate ⇌ phosphate + H+ | cytosol | - | - | -
MNXR96432: C-8 sterol isomerase | fecosterol ⇌ episterol | cytosol | - | gp_EGW__ZERO____SIX____ONE____ONE____FOUR______FOUR____SIX______ONE__ or gp_EGW__ZERO____FOUR____SIX____ONE____FIVE______FOUR____SIX______ONE__ | -
MNXR102047: RXN-14219 | dUTP + H2O → dUDP + phosphate + H+ | cytosol | - | - | -
MNXR102046: RXN-14216 | dCTP + H2O → dCDP + phosphate + H+ | cytosol | - | - | -
MNXR115496: 3.4.21.75-RXN | H2O + a protein precursor → a mature protein + a peptide | cytosol | - | gp_EGW__ONE____THREE____NINE____FIVE____EIGHT______FOUR____SIX______ONE__ or gp_EGW__ONE____TWO____SEVEN____NINE____SIX______FOUR____SIX______ONE__ or gp_EGV__NINE____EIGHT____THREE____NINE____FIVE______FOUR____SIX______ONE__ or gp_EGW__ZERO____NINE____EIGHT____ONE____ZERO______FOUR____SIX______ONE__ | -
RXN-23127: phosphatidylinositol-3-phosphate phosphatase | 2,3-bis-O-sesterterpanyl-sn-glycero-1-phospho-1'-myo-inositol 3-phosphate + H2O → 2,3-bis-O-sesterterpanyl-sn-glycero-1-phospho-1'-myo-inositol + phosphate | cytosol | - | gp_EGV__NINE____EIGHT____EIGHT____FIVE____FOUR______FOUR____SIX______ONE__ or gp_EGW__ZERO____ONE____FOUR____SEVEN____ZERO______FOUR____SIX______ONE__ or gp_EGW__ZERO____ZERO____THREE____TWO____SIX______FOUR____SIX______ONE__ or gp_EGW__ZERO____SIX____SIX____THREE____ZERO______FOUR____SIX______ONE__ or gp_EGV__NINE____SIX____SIX____TWO____ZERO______FOUR____SIX______ONE__ or gp_EGW__ONE____ZERO____THREE____FIVE____THREE______FOUR____SIX______ONE__ or gp_EGW__ZERO____FOUR____SIX____TWO____SIX______FOUR____SIX______ONE__ or gp_EGW__ZERO____SIX____ONE____EIGHT____FOUR______FOUR____SIX______ONE__ or gp_EGV__NINE____ONE____EIGHT____TWO____TWO______FOUR____SIX______ONE__ or gp_EGW__ONE____ONE____FOUR____ZERO____ZERO______FOUR____SIX______ONE__ or gp_EGW__ZERO____NINE____TWO____FOUR____ZERO______FOUR____SIX______ONE__ or gp_EGW__ONE____TWO____SEVEN____NINE____TWO______FOUR____SIX______ONE__ or gp_EGV__NINE____NINE____NINE____THREE____ONE______FOUR____SIX______ONE__ or gp_EGW__ZERO____EIGHT____THREE____SIX____ZERO______FOUR____SIX______ONE__ or gp_EGW__ONE____TWO____THREE____ZERO____FOUR______FOUR____SIX______ONE__ or gp_EGW__ZERO____ZERO____NINE____THREE____TWO______FOUR____SIX______ONE__ or gp_EGV__NINE____ONE____EIGHT____TWO____ONE______FOUR____SIX______ONE__ or gp_EGW__ZERO____ZERO____EIGHT____EIGHT____NINE______FOUR____SIX______ONE__ or gp_EGW__ZERO____NINE____EIGHT____NINE____FOUR______FOUR____SIX______ONE__ | -
MNXR165199: RXN-20994 | a (2E,4E)-2,4-dienoyl-CoA + NADPH + H+ → a (2E)-2-enoyl-CoA + NADP+ | cytosol | - | gp_EGW__ZERO____ONE____FOUR____TWO____FIVE______FOUR____SIX______ONE__ | -
MNXR115941: 1,4-α-glucan branching enzyme | a (1→4)-α-D-glucan → a glycogen | cytosol | - | gp_EGW__ONE____ZERO____ZERO____SIX____TWO______FOUR____SIX______ONE__ | -
MNXR164540: Rab geranylgeranyltransferase | 2 geranylgeranyl diphosphate + a protein that ends with an CCXX sequence → a geranylgeranylated protein that ends with a CCXX sequence + 2 diphosphate | cytosol | - | gp_EGW__ZERO____FOUR____FOUR____FIVE____EIGHT______FOUR____SIX______ONE__ or gp_EGW__ONE____ONE____FOUR____NINE____FOUR______FOUR____SIX______ONE__ or gp_EGV__NINE____THREE____FIVE____NINE____THREE______FOUR____SIX______ONE__ or gp_EGW__ONE____ONE____FIVE____FOUR____SIX______FOUR____SIX______ONE__ or gp_EGW__ZERO____THREE____TWO____SEVEN____SIX______FOUR____SIX______ONE__ or gp_EGV__NINE____FOUR____SIX____FIVE____ZERO______FOUR____SIX______ONE__ | -